One subsystem of iCN718 strain model 400667.7, a genome-scale metabolic model of Acinetobacter baumannii strain 400667.7: 18 reactions and 15 genes.

1. L-aspartate oxidase, EC 1.5.99
   L-Aspartate + Fumarate -> H+ + Iminoaspartate + Succinate  (cytosol)
   Genes: ABAYE0935

2. Quinolinate synthase, EC 2.5.1.72
   Dihydroxyacetone phosphate + Iminoaspartate -> 2 H2O + Phosphate + Quinolinate  (cytosol)
   Genes: ABAYE3104

3. Nicotinate-nucleotide diphosphorylase (carboxylating), EC 2.4.2.19
   2 H+ + 5-Phospho-alpha-D-ribose 1-diphosphate + Quinolinate -> CO2 + Nicotinate D-ribonucleotide + Diphosphate  (cytosol)
   Genes: ABAYE3823

4. 5'-nucleotidase, EC 3.1.3.-, 3.1.3.5
   H2O + Nicotinate D-ribonucleotide -> Nicotinate D-ribonucleoside + Phosphate  (cytosol)
   Genes: ABAYE1047

5. NAPRTase (rev), EC 2.4.2.11
   Nicotinate D-ribonucleotide + Diphosphate -> H+ + Nicotinate + 5-Phospho-alpha-D-ribose 1-diphosphate  (cytosol)
   Genes: ABAYE0102

6. Nicotinate-nucleotide adenylyltransferase, EC 2.7.7.1, 2.7.7.18
   ATP C10H12N5O13P3 + H+ + Nicotinate D-ribonucleotide -> Deamino-NAD+ + Diphosphate  (cytosol)
   Genes: ABAYE0916 or ABAYE0916

7. Nicotinate-mononucleotide adenylyltransferase, EC 6.3.5.1
   ATP C10H12N5O13P3 + Deamino-NAD+ + L-Glutamine + H2O -> AMP C10H12N5O7P + L-Glutamate + H+ + Nicotinamide adenine dinucleotide + Diphosphate  (cytosol)
   Genes: ABAYE2955

8. Deamino-NAD+ nucleotidohydrolase, EC 3.6.1.22, 3.6.1.9
   Deamino-NAD+ + H2O <-> AMP C10H12N5O7P + 2 H+ + Nicotinate D-ribonucleotide  (cytosol)
   Genes: ABAYE2666

9. L-aspartate oxidase, EC 1.4.1.21
   L-Aspartate + Nicotinamide adenine dinucleotide <-> 2 H+ + Iminoaspartate + Nicotinamide adenine dinucleotide - reduced  (cytosol)
   Genes: ABAYE2838

10. L-aspartate oxidase, EC 1.4.1.21
   L-Aspartate + Nicotinamide adenine dinucleotide phosphate <-> 2 H+ + Iminoaspartate + Nicotinamide adenine dinucleotide phosphate - reduced  (cytosol)
   Genes: ABAYE2838

11. L-aspartate oxidase, EC 1.4.3.16
   L-Aspartate + O2 -> Hydrogen peroxide + H+ + Iminoaspartate  (cytosol)
   Genes: ABAYE0935

12. Nicotinamidase, EC 3.5.1.19
   H2O + Nicotinamide -> Nicotinate + Ammonium  (cytosol)
   Genes: ABAYE0059

13. NAD kinase, EC 2.7.1.23
   ATP C10H12N5O13P3 + Nicotinamide adenine dinucleotide -> ADP C10H12N5O10P2 + H+ + Nicotinamide adenine dinucleotide phosphate  (cytosol)
   Genes: ABAYE1199

14. NAD(P) transhydrogenase, EC 1.6.1.1
   2 H+ [extracellular space] + Nicotinamide adenine dinucleotide - reduced [cytosol] + Nicotinamide adenine dinucleotide phosphate [cytosol] -> 2 H+ [cytosol] + Nicotinamide adenine dinucleotide [cytosol] + Nicotinamide adenine dinucleotide phosphate - reduced [cytosol]
   Genes: ABAYE1147

15. NAD diphosphatase, EC 3.6.1.22, 3.6.1.9
   H2O + Nicotinamide adenine dinucleotide -> AMP C10H12N5O7P + 2 H+ + NMN C11H14N2O8P  (cytosol)
   Genes: ABAYE2666

16. Nicotinamide ribonucleotide phosphohydrolase, EC 3.1.3.-, 3.1.3.5
   H2O + NMN C11H14N2O8P -> Phosphate + N Ribosylnicotinamide C11H15N2O5  (cytosol)
   Genes: ABAYE1047

17. Nicotinamide-nucleotide adenylyltransferase, EC 2.7.7.1, 2.7.7.18
   ATP C10H12N5O13P3 + H+ + NMN C11H14N2O8P -> Nicotinamide adenine dinucleotide + Diphosphate  (cytosol)
   Genes: ABAYE0916 or ABAYE0916

18. THD1
   Nicotinamide adenine dinucleotide - reduced + Nicotinamide adenine dinucleotide phosphate -> H+ + Nicotinamide adenine dinucleotide + Nicotinamide adenine dinucleotide phosphate - reduced  (cytosol)
   Genes: ABAYE3191 and ABAYE3192 and ABAYE3193 Closed in the default model.

Genes: ABAYE0935, ABAYE3104, ABAYE3823, ABAYE1047, ABAYE0102, ABAYE0916, ABAYE2955, ABAYE0059, ABAYE1199, ABAYE1147, ABAYE2838, ABAYE2666, ABAYE3191, ABAYE3192, ABAYE3193

Subsystem: Nicotinate and nicotinamide metabolism